iCTB278 (ssbio/c_trachomatis): Lysine biosynthesis
Organism: an organism or community that the file does not name
9 reactions and 6 genes.
The model file names no subsystems; reactions are grouped by the subsystem or pathway that their identifiers have in BiGG, VMH, KEGG or MetaCyc, so a group may be only a fragment of its pathway.

1. LL-2,6-Diaminoheptanedioate 2-epimerase, EC 5.1.1.7
   LL-2,6-Diaminopimelate <=> meso-2,6-Diaminopimelate  (cytosol)
   Genes: CTL0689

2. UDP-N-acetylmuramoyl-L-alanyl-D-glutamate:(L)-meso-2,6-diaminoheptanedioate gamma-ligase (ADP-forming), EC 6.3.2.13
   ATP + meso-2,6-Diaminopimelate + UDP-N-acetylmuramoyl-L-alanyl-D-glutamate => ADP + Phosphate + H+ + UDP-N-acetylmuramoyl-L-alanyl-D-gamma-glutamyl-meso-2-6-diaminopimelate  (cytosol)
   Genes: CTL0521

3. UDP-N-acetylmuramoyl-L-alanyl-D-glutamyl-meso-2,6-diaminoheptanedioate:D-alanyl-D-alanine ligase(ADP-forming), EC 6.3.2.15, 6.3.2.10
   ATP + Ala-Ala + UDP-N-acetylmuramoyl-L-alanyl-D-gamma-glutamyl-meso-2-6-diaminopimelate => ADP + Phosphate + H+ + UDP-N-acetylmuramoyl-L-alanyl-D-glutamyl-6-carboxy-L-lysyl-D-alanyl- D-alanine  (cytosol)
   Genes: CTL0125

4. rxn03012, EC 3.5.99.-
   L-2-Amino-6-oxopimelate => H2O + H+ + tetrahydrodipicolinate  (cytosol)

5. 2,3,4,5-Tetrahydrodipicolinate:NADP+ oxidoreductase, EC 1.3.1.26
   NADP + tetrahydrodipicolinate <=> NADPH + H+ + Dihydrodipicolinate  (cytosol)
   Genes: CTL0618

6. 2,3,4,5-tetrahydrodipicolinate:NADP+ 4-oxidoreductase
   H2O + NADP + tetrahydrodipicolinate <=> NADPH + H+ + (2S,4S)-4-Hydroxy-2,3,4,5-tetrahydrodipicolinate  (cytosol)
   Genes: CTL0618

7. L-aspartate-4-semialdehyde hydro-lyase [adding pyruvate and cyclizing; (2S,4S)-4-hydroxy-2,3,4,5-tetrahydrodipicolinate-forming], EC 4.3.3.7
   Pyruvate + L-Aspartate4-semialdehyde <=> H2O + H+ + (2S,4S)-4-Hydroxy-2,3,4,5-tetrahydrodipicolinate  (cytosol)
   Genes: CTL0615

8. 2,3,4,5-tetrahydrodipicolinate:NAD+ 4-oxidoreductase, EC 1.17.1.8
   H2O + NAD + tetrahydrodipicolinate <=> NADH + H+ + (2S,4S)-4-Hydroxy-2,3,4,5-tetrahydrodipicolinate  (cytosol)
   Genes: CTL0618

9. LL-2,6-diaminoheptanedioate:2-oxoglutarate aminotransferase, EC 2.6.1.83
   2-Oxoglutarate + LL-2,6-Diaminopimelate => H2O + L-Glutamate + H+ + tetrahydrodipicolinate  (cytosol)
   Genes: CTL0646